Reactions with no subsystem in Streptococcus pneumoniae 5787 06
Subsystem of AGORA2 Streptococcus pneumoniae 5787 06, a genome-scale metabolic model of Streptococcus pneumoniae 5787 06, version 2.01. It holds 4 reactions and 5 genes.

1. ATP synthase (four protons for one ATP), EC 3.6.3.14
   ADP [cytosol] + 4 proton [extracellular space] + hydrogenphosphate [cytosol] -> ATP [cytosol] + Water [cytosol] + 3 proton [cytosol]
   Genes: unknown gene and SPAR125_RS10075 and SPAR125_RS10070 and SPAR125_RS10085 and unknown gene and SPAR125_RS10090 and unknown gene and SPAR125_RS10080 and unknown gene

2. Trimethylamine N-oxide reductase (menaquinol 8), EC 1.6.6.9
   proton + Menaquinol 8 + Trimethylamine N-oxide -> Water + Menaquinone 8 + trimethylamine  (cytosol)

3. bio1
   0.0079397 10-Formyltetrahydrofolate + 0.0079397 2-Demethylmenaquinone 8 + 0.0079397 5-Methyltetrahydrofolate + 0.0079397 acyl carrier protein + 0.0018061 Peptidoglycan polymer (n subunits) + 0.0079397 Adenosylcobalamin + 0.0018061 Anteisoheptadecanoyllipoteichoic acid (n=24), linked, unsubstituted + 0.0018061 Anteisoheptadecanoyllipoteichoic acid (n=24), linked, N-acetyl-D-glucosamine + 0.0018061 Anteisoheptadecanoyllipoteichoic acid (n=24), linked, D-alanine substituted + 0.0018061 Anteisoheptadecanoyllipoteichoic acid (n=24), linked, glucose substituted + 0.26756 L-alanine + 0.0079397 S-Adenosyl-L-methionine + 0.1934 L-arginine + 0.14833 L-asparagine + 0.14833 L-aspartate + 41.2914 ATP + 0.0079397 calcium(2+) + 0.0079397 Chloride + 0.0085871 cardiolipin (tetraoctadecanoyl, n-C18:0) + 0.0085871 cardiolipin (14-methyl-hexadecanoyl, anteiso-C17) + 0.0085871 cardiolipin (15-methyl-hexadecanoyl, iso-C17) + 0.0079397 Coenzyme A + 0.0079397 Co2+ + 0.026124 CTP + 0.0079397 Cu2+ + 0.056954 L-cysteine + 0.016206 dATP + 0.01067 dCTP + 0.01067 dGTP + DNA replication + 0.016206 dTTP + 0.0079397 Flavin adenine dinucleotide oxidized + 0.0079397 Fe2+ + 0.0079397 Fe3+ + 0.261 L-glutamine + 0.261 L-glutamate + 0.40933 Glycine + 0.0018061 glycerol teichoic acid (n=45), linked, unsubstituted + 0.0018061 glycerol teichoic acid (n=45), linked, D-ala substituted + 0.0018061 glycerol teichoic acid (n=45), linked, glucose substituted + 0.0079397 Reduced glutathione + 0.042403 GTP + 41.257 proton + 0.081948 L-histidine + 0.0018061 Isoheptadecanoyllipoteichoic acid (n=24), linked, unsubstituted + 0.0018061 Isoheptadecanoyllipoteichoic acid (n=24), linked, N-acetyl-D-glucosamine + 0.0018061 Isoheptadecanoyllipoteichoic acid (n=24), linked, D-alanine substituted + 0.0018061 Isoheptadecanoyllipoteichoic acid (n=24), linked, glucose substituted + 0.27043 L-isoleucine + 0.0079397 potassium + 0.34746 L-leucine + 0.3237 L-lysine + 0.1135 L-methionine + 0.0079397 magnesium + 0.0079397 Mn2+ + 0.0079397 Menaquinone 8 + 0.0079397 Nicotinamide adenine dinucleotide + 0.0079397 Nicotinamide adenine dinucleotide phosphate + 0.0085871 phosphatidylethanolamine (dioctadecanoyl, n-C18:0) + 0.0085871 Phosphatidylethanolamine (14-methyl-hexadecanoyl, anteiso-C17) + 0.0085871 Phosphatidylethanolamine (15-methyl-hexadecanoyl, iso-C17) + 0.0085871 Phosphatidylglycerol (dioctadecanoyl, n-C18:0) + 0.0085871 Phosphatidylglycerol (14-methyl-hexadecanoyl, anteiso-C17) + 0.0085871 Phosphatidylglycerol (15-methyl-hexadecanoyl, iso-C17) + 0.17619 L-phenylalanine + 0.0079397 Protoheme + 0.16103 L-proline + Protein biosynthesis + 0.0079397 Putrescine + 0.0079397 Pyridoxal 5-phosphate + 0.0079397 Ubiquinone-8 + 0.0079397 Riboflavin + RNA transcription + 0.21675 L-serine + 0.0079397 Siroheme + 0.0079397 sulfate + 0.0079397 Spermidine + 0.0018061 Stearoyllipoteichoic acid (n=24), linked, unsubstituted + 0.0018061 Stearoyllipoteichoic acid (n=24), linked, N-acetyl-D-glucosamine + 0.0018061 Stearoyllipoteichoic acid (n=24), linked, D-alanine substituted + 0.0018061 Stearoyllipoteichoic acid (n=24), linked, glucose substituted + 0.0018061 minor teichoic acid (acetylgalactosamine glucose phosphate, n=30) + 0.0079397 5,6,7,8-Tetrahydrofolate + 0.0079397 Thiamine diphosphate + 0.18684 L-threonine + 0.054496 L-tryptophan + 0.11104 L-tyrosine + 0.0018061 Undecaprenyl diphosphate + 0.028225 UTP + 0.30772 L-valine + 0.0079397 Zinc -> 0.0072242 Peptidoglycan polymer (n-1 subunits) + 41.257 ADP + 0.0079397 apoprotein + Produced biomass + 0.0079397 Cobinamide + 0.0079397 5,6-Dimethylbenzimidazole + 45.354 Water + 41.2491 hydrogenphosphate + 0.1849 Diphosphate  (cytosol)

4. Trimethylamine N-oxide reductase (demethylmenaquinol 8), EC 1.6.6.9
   2-Demethylmenaquinol 8 + proton + Trimethylamine N-oxide -> 2-Demethylmenaquinone 8 + Water + trimethylamine  (cytosol)

Genes: SPAR125_RS10075, SPAR125_RS10070, SPAR125_RS10085, SPAR125_RS10090, SPAR125_RS10080